One subsystem of B_wexlerae (DriesClose/Validation-PaRMMoSaHN), a genome-scale metabolic model of an organism or community that the file does not name: 20 reactions and 22 genes.

- ATP + L-Tyrosine + tRNA(Tyr) <=> PPi + H+ + AMP + L-Tyrosyl-tRNA(Tyr) in the cytosol. L-Tyrosine:tRNA(Tyr) ligase (AMP-forming) (EC 6.1.1.1), encoded by KMAKEL_00195.
- ATP + L-Alanine + tRNA(Ala) <=> PPi + H+ + AMP + L-Alanyl-tRNA in the cytosol. L-Alanine:tRNA(Ala) ligase (AMP-forming) (EC 6.1.1.7), encoded by KMAKEL_00190.
- ATP + L-Arginine + tRNA(Arg) <=> PPi + H+ + AMP + L-Arginyl-tRNA in the cytosol. L-Arginine:tRNA(Arg) ligase (AMP-forming) (EC 6.1.1.19), encoded by KMAKEL_17365.
- ATP + L-Asparagine + tRNA(Asn) <=> PPi + H+ + AMP + Asn-tRNA(Asn) in the cytosol. L-Asparagine:tRNA(Asn) ligase (AMP-forming) (EC 6.1.1.22), encoded by KMAKEL_01115 or KMAKEL_06455.
- ATP + L-Cysteine + tRNA(Cys) <=> PPi + H+ + AMP + L-Cysteinyl-tRNA(Cys) in the cytosol. L-Cysteine:tRNA(Cys) ligase (AMP-forming) (EC 6.1.1.16), encoded by KMAKEL_02155.
- ATP + L-Glutamine + tRNA(Gln) <=> PPi + H+ + AMP + Gln-tRNA(Gln) in the cytosol. L-Glutamine:tRNA(Gln) ligase (AMP-forming) (EC 6.1.1.18), encoded by KMAKEL_02130.
- ATP + Glycine + tRNA(Gly) => PPi + H+ + AMP + Glycyl-tRNA(Gly) in the cytosol. Glycine:tRNA(Gly) ligase (AMP-forming) (EC 6.1.1.14), encoded by KMAKEL_01455.
- ATP + L-Histidine + tRNA(His) <=> PPi + H+ + AMP + L-Histidyl-tRNA(His) in the cytosol. L-Histidine:tRNA(His) ligase (AMP-forming) (EC 6.1.1.21), encoded by KMAKEL_17305.
- ATP + L-Isoleucine + tRNA(Ile) => PPi + H+ + AMP + L-Isoleucyl-tRNA(Ile) in the cytosol. L-Isoleucine:tRNA(Ile) ligase (AMP-forming) (EC 6.1.1.5), encoded by KMAKEL_07485 or KMAKEL_14465.
- ATP + L-Leucine + tRNA(Leu) <=> PPi + H+ + AMP + L-Leucyl-tRNA in the cytosol. L-Leucine:tRNA(Leu) ligase (AMP-forming) (EC 6.1.1.4), encoded by KMAKEL_00275.
- ATP + L-Methionine + tRNA(Met) <=> PPi + H+ + AMP + L-Methionyl-tRNA in the cytosol. L-Methionine:tRNAMet ligase (AMP-forming) (EC 6.1.1.10), encoded by KMAKEL_08900.
- ATP + L-Phenylalanine + tRNA(Phe) <=> PPi + H+ + AMP + L-Phenylalanyl-tRNA(Phe) in the cytosol. L-Phenylalanine:tRNA(Ala) ligase (AMP-forming) (EC 6.1.1.20), encoded by KMAKEL_16205 and KMAKEL_16210.
- ATP + L-Proline + tRNA(Pro) <=> PPi + 2 H+ + AMP + L-Prolyl-tRNA(Pro) in the cytosol. L-Proline:tRNA(Pro) ligase (AMP-forming) (EC 6.1.1.15), encoded by KMAKEL_03480.
- ATP + L-Serine + tRNA(Ser) <=> PPi + 2 H+ + AMP + L-Seryl-tRNA(Ser) in the cytosol. L-Serine:tRNA(Ser) ligase (AMP-forming) (EC 6.1.1.11), encoded by KMAKEL_08095.
- ATP + L-Threonine + tRNA(Thr) <=> PPi + 2 H+ + AMP + L-Threonyl-tRNA(Thr) in the cytosol. L-Threonine:tRNA(Thr) ligase (AMP-forming) (EC 6.1.1.3), encoded by KMAKEL_12550.
- ATP + L-Tryptophan + tRNA(Trp) => PPi + H+ + AMP + L-Tryptophanyl-tRNA(Trp) in the cytosol. L-Tryptophan -tRNA(Trp) ligase (AMP-forming) (EC 6.1.1.2), encoded by KMAKEL_15865.
- ATP + L-Valine + tRNA(Val) <=> PPi + H+ + AMP + L-Valyl-tRNA(Val) in the cytosol. L-Valine:tRNAVal ligase (AMP-forming) (EC 6.1.1.9), encoded by KMAKEL_00275 or KMAKEL_07485 or KMAKEL_14465.
- ATP + L-Aspartate + tRNA(Asp) <=> PPi + H+ + AMP + L-Aspartyl-tRNA(Asp) in the cytosol. L-Aspartate:tRNA(Asp) ligase (AMP-forming) (EC 6.1.1.23), encoded by KMAKEL_01115 or KMAKEL_17310.
- ATP + L-Glutamate + tRNA-Glu => PPi + H+ + AMP + L-Glutamyl-tRNA-Glu in the cytosol. L-Glutamate:tRNA(Glu) ligase (AMP-forming) (EC 6.1.1.17), encoded by KMAKEL_15505.
- ATP + L-Lysine + tRNA(Lys) <=> PPi + H+ + AMP + L-Lysine-tRNA (Lys) in the cytosol. Lysyl-tRNA synthetase (EC 6.1.1.6), encoded by KMAKEL_07540.

Subsystem: tRNA charging